Toluene degradation in Chlamydia trachomatis A/7249
Subsystem of Path2Models BMID000000142300, a genome-scale metabolic model of Chlamydia trachomatis A/7249. It holds 1 reaction and 1 gene.
The model assigns no subsystems; reactions are grouped by the KEGG pathway of their KEGG reaction, so a group may be only a fragment of its pathway. Arrows are two-way because the pipeline did not curate directions.

reaction | equation | compartment | EC | gene rule | PMID
MNXR15357_i: Toluene,NADPH:oxogen oxidoreductase (3-hydroxylating) | H2O + 3-phenylphenol + NADP(+) <-> H(+) + dioxygen + NADPH + toluene | intracellular | 1.14.13.- | A7249_00637 | -